# Nicotinate and nicotinamide metabolism - Amycolatopsis sp. cg5
KEGG pathway amyo00760
Organism: Amycolatopsis sp. cg5
The steps and any description are KEGG's general ones. This genome's genes are matched to them by orthology.
Only part of this genome's gene assignments is listed here.
Class: Metabolism > Metabolism of cofactors and vitamins

## Reactions
  Iminoaspartate => Quinolinate. Quinolinate + 2 H2O + Orthophosphate <=> Iminoaspartate + Glycerone phosphate (R04292, EC 2.5.1.72). Catalysed by quinolinate synthase: nadA (AB5J62_29285).
  Nicotinate D-ribonucleotide <=> Deamino-NAD+. ATP + Nicotinate D-ribonucleotide <=> Diphosphate + Deamino-NAD+ (R03005, EC 2.7.7.18). Catalysed by nicotinate-nucleotide adenylyltransferase: nadD (AB5J62_09745).
  Deamino-NAD+ => Nicotinate D-ribonucleotide. Deamino-NAD+ + H2O <=> AMP + Nicotinate D-ribonucleotide (R03004, EC 3.6.1.22). Catalysed by NAD+ diphosphatase: nudC (AB5J62_04750).
  NAD+ => Nicotinamide D-ribonucleotide. NAD+ + H2O <=> AMP + Nicotinamide D-ribonucleotide (R00103, EC 3.6.1.22). Catalysed by NAD+ diphosphatase: nudC.
  Nicotinamide D-ribonucleotide <=> NAD+. ATP + Nicotinamide D-ribonucleotide <=> Diphosphate + NAD+ (R00137, EC 2.7.7.18). Catalysed by nicotinate-nucleotide adenylyltransferase: nadD.
